One subsystem of Model Exported from COBRA Toolbox (emilpaulitz/PCM), a genome-scale metabolic model of an organism or community that the file does not name: 3 reactions.

1. succinate-semialdehyde:NAD+ oxidoreductase, EC 1.2.1.16, 1.2.1.24
   H2O, water + Nicotinamide adenine dinucleotide + Succinate semialdehyde => Nicotinamide adenine dinucleotide - reduced + H+, proton + Succinate  (chloroplast)
   Rhea 13217, 13218; KEGG R00713; MetaNetX MNXR104540
   Note: Evidence and GPR from Uniprot or BRENDA

2. 4-aminobutanoate:2-oxoglutarate aminotransferase, EC 2.6.1.19
   alpha-Ketoglutarate, 2-Oxoglutarate + H+, proton + 4-Aminobutanoate <=> Glutamate + Succinate semialdehyde  (chloroplast)
   Rhea 23352, 23353; KEGG R01648; MetaNetX MNXR95186
   Note: Evidence and GPR from Uniprot or BRENDA

3. L-glutamate 1-carboxy-lyase (4-aminobutanoate-forming), EC 4.1.1.15
   Glutamate + H+, proton => CO2, carbon dioxide + 4-Aminobutanoate  (chloroplast)
   Rhea 17785, 17786; KEGG R00261; MetaNetX MNXR95942
   Note: Evidence and GPR from Uniprot or BRENDA

Subsystem: MetaCyc:L-glutamate degradation IV